Tyrosine Biosynthesis (PW327383)

Organism: Salmonella enterica subsp. enterica serovar Agona str. SL483
Category: Metabolic
Propagated by homology from PW000806

Summary
Tyrosine is one of the amino acid used in protein synthesis. The tyrosine biosynthesis pathways is connected with the chorismate biosynthesis pathway. Chorismate biosynthesis produce the chorismate, which can further be converted to prephenate by T-protein. Combined with cofactor, NAD, prephenate has been further converted to 4-Hydroxyphenylpyruvic acid by T-protein with generated NADH and carbon dioxide. Tyrosine aminotransferase catalyzes 4-Hydroxyphenylpyruvic acid to tyrosine, and also converts glutamic acid to oxoglutaric acid. Tyrosine will be further catalyzed into various molecules such as 2-iminoacetate, p-Cresol, 5'Deoxyadenosine and L-Methionine; or it will be exported from cell via the lysine exporter.